The Consensus Genome-Scale Metabolic Model of Yeast (hongzhonglu/digital_cell_course): Transport [c, erm]
Organism: Saccharomyces cerevisiae S288C
72 reactions and 3 genes.

1. laurate transport, cytoplasm-ER membrane (r_3508)
   laurate [cytoplasm] <=> laurate [endoplasmic reticulum membrane]

2. myristate transport, cytoplasm-ER membrane (r_3509)
   myristate [cytoplasm] <=> myristate [endoplasmic reticulum membrane]

3. palmitate transport, cytoplasm-ER membrane (r_3510)
   palmitate [cytoplasm] <=> palmitate [endoplasmic reticulum membrane]

4. palmitoleate transport, cytoplasm-ER membrane (r_3511)
   palmitoleate [cytoplasm] <=> palmitoleate [endoplasmic reticulum membrane]

5. stearate transport, cytoplasm-ER membrane (r_3512)
   stearate [cytoplasm] <=> stearate [endoplasmic reticulum membrane]

6. oleate transport, cytoplasm-ER membrane (r_3513)
   oleate [cytoplasm] <=> oleate [endoplasmic reticulum membrane]

7. malonyl-CoA transport, cytoplasm-ER membrane (r_3514)
   malonyl-CoA [cytoplasm] <=> malonyl-CoA [endoplasmic reticulum membrane]

8. lauroyl-CoA transport, cytoplasm-ER membrane (r_3515)
   lauroyl-CoA [cytoplasm] <=> lauroyl-CoA [endoplasmic reticulum membrane]

9. myristoyl-CoA transport, cytoplasm-ER membrane (r_3516)
   myristoyl-CoA [cytoplasm] <=> myristoyl-CoA [endoplasmic reticulum membrane]

10. palmitoyl-CoA transport, cytoplasm-ER membrane (r_3517)
   palmitoyl-CoA [cytoplasm] <=> palmitoyl-CoA [endoplasmic reticulum membrane]

11. palmitoleoyl-CoA transport, cytoplasm-ER membrane (r_3518)
   palmitoleoyl-CoA(4-) [cytoplasm] <=> palmitoleoyl-CoA(4-) [endoplasmic reticulum membrane]

12. stearoyl-CoA transport, cytoplasm-ER membrane (r_3519)
   stearoyl-CoA [cytoplasm] <=> stearoyl-CoA [endoplasmic reticulum membrane]

13. oleoyl-CoA transport, cytoplasm-ER membrane (r_3520)
   oleoyl-CoA [cytoplasm] <=> oleoyl-CoA [endoplasmic reticulum membrane]

14. icosanoyl-CoA transport, cytoplasm-ER membrane (r_3521)
   icosanoyl-CoA [cytoplasm] <=> icosanoyl-CoA [endoplasmic reticulum membrane]

15. docosanoyl-CoA transport, cytoplasm-ER membrane (r_3522)
   docosanoyl-CoA [cytoplasm] <=> docosanoyl-CoA [endoplasmic reticulum membrane]

16. tetracosanoyl-CoA transport, cytoplasm-ER membrane (r_3523)
   tetracosanoyl-CoA [cytoplasm] <=> tetracosanoyl-CoA [endoplasmic reticulum membrane]

17. hexacosanoyl-CoA transport, cytoplasm-ER membrane (r_3524)
   hexacosanoyl-CoA [cytoplasm] <=> hexacosanoyl-CoA [endoplasmic reticulum membrane]

18. H+ transport, cytoplasm-ER membrane (r_3525)
   H+ [cytoplasm] <=> H+ [endoplasmic reticulum membrane]

19. H2O transport, cytoplasm-ER membrane (r_3526)
   H2O [cytoplasm] <=> H2O [endoplasmic reticulum membrane]
   Genes: AQY2 or AQY1

20. CO2 transport, cytoplasm-ER membrane (r_3527)
   CO2 [cytoplasm] <=> CO2 [endoplasmic reticulum membrane]

21. coenzyme A transport, cytoplasm-ER membrane (r_3528)
   CoA [cytoplasm] <=> CoA [endoplasmic reticulum membrane]

22. NADPH transport, cytoplasm-ER membrane (r_3529)
   NADPH [cytoplasm] <=> NADPH [endoplasmic reticulum membrane]

23. NADP(+) transport, cytoplasm-ER membrane (r_3530)
   NADP(+) [cytoplasm] <=> NADP(+) [endoplasmic reticulum membrane]

24. O2 transport, cytoplasm-ER membrane (r_3531)
   oxygen [cytoplasm] <=> oxygen [endoplasmic reticulum membrane]

25. NADH transport, cytoplasm-ER membrane (r_3532)
   NADH [cytoplasm] <=> NADH [endoplasmic reticulum membrane]

26. NAD transport, cytoplasm-ER membrane (r_3533)
   NAD [cytoplasm] <=> NAD [endoplasmic reticulum membrane]

27. glycerol 3-phosphate transport, cytoplasm-ER membrane (r_3534)
   glycerol 3-phosphate [cytoplasm] <=> glycerol 3-phosphate [endoplasmic reticulum membrane]

28. dihydroxyacetone phosphate transport, cytoplasm-ER membrane (r_3535)
   dihydroxyacetone phosphate [cytoplasm] <=> dihydroxyacetone phosphate [endoplasmic reticulum membrane]

29. diphosphate transport, cytoplasm-ER membrane (r_3536)
   diphosphate [cytoplasm] <=> diphosphate [endoplasmic reticulum membrane]

30. phosphate transport, cytoplasm-ER membrane (r_3537)
   phosphate [cytoplasm] <=> phosphate [endoplasmic reticulum membrane]

31. CTP transport, cytoplasm-ER membrane (r_3538)
   CTP [cytoplasm] <=> CTP [endoplasmic reticulum membrane]

32. CDP transport, cytoplasm-ER membrane (r_3539)
   CDP [cytoplasm] <=> CDP [endoplasmic reticulum membrane]

33. CMP transport, cytoplasm-ER membrane (r_3540)
   CMP [cytoplasm] <=> CMP [endoplasmic reticulum membrane]

34. CDP-ethanolamine transport, cytoplasm-ER membrane (r_3541)
   CDP-ethanolamine [cytoplasm] <=> CDP-ethanolamine [endoplasmic reticulum membrane]

35. CDP-choline transport, cytoplasm-ER membrane (r_3542)
   CDP-choline [cytoplasm] <=> CDP-choline [endoplasmic reticulum membrane]

36. ATP transport, cytoplasm-ER membrane (r_3543)
   ATP [cytoplasm] <=> ATP [endoplasmic reticulum membrane]

37. AMP transport, cytoplasm-ER membrane (r_3544)
   AMP [cytoplasm] <=> AMP [endoplasmic reticulum membrane]

38. L-serine transport, cytoplasm-ER membrane (r_3545)
   L-serine [cytoplasm] <=> L-serine [endoplasmic reticulum membrane]
   Genes: GAP1

39. myo-inositol transport, cytoplasm-ER membrane (r_3546)
   myo-inositol [cytoplasm] <=> myo-inositol [endoplasmic reticulum membrane]

40. S-adenosyl-L-methionine transport, cytoplasm-ER membrane (r_3547)
   S-adenosyl-L-methionine [cytoplasm] <=> S-adenosyl-L-methionine [endoplasmic reticulum membrane]

41. S-adenosyl-L-homocysteine transport, cytoplasm-ER membrane (r_3548)
   S-adenosyl-L-homocysteine [cytoplasm] <=> S-adenosyl-L-homocysteine [endoplasmic reticulum membrane]

42. episterol transport, cytoplasm-ER membrane (r_3549)
   episterol [cytoplasm] <=> episterol [endoplasmic reticulum membrane]

43. fecosterol transport, cytoplasm-ER membrane (r_3550)
   fecosterol [cytoplasm] <=> fecosterol [endoplasmic reticulum membrane]

44. lanosterol transport, cytoplasm-ER membrane (r_3551)
   lanosterol [cytoplasm] <=> lanosterol [endoplasmic reticulum membrane]

45. ergosterol transport, cytoplasm-ER membrane (r_3552)
   ergosterol [cytoplasm] <=> ergosterol [endoplasmic reticulum membrane]

46. zymosterol transport, cytoplasm-ER membrane (r_3553)
   zymosterol [cytoplasm] <=> zymosterol [endoplasmic reticulum membrane]

47. diglyceride (1-16:0, 2-16:1) transport, cytoplasm-ER membrane (r_3554)
   diglyceride (1-16:0, 2-16:1) [cytoplasm] <=> diglyceride (1-16:0, 2-16:1) [endoplasmic reticulum membrane]

48. diglyceride (1-16:1, 2-16:1) transport, cytoplasm-ER membrane (r_3555)
   diglyceride (1-16:1, 2-16:1) [cytoplasm] <=> diglyceride (1-16:1, 2-16:1) [endoplasmic reticulum membrane]

49. diglyceride (1-18:0, 2-16:1) transport, cytoplasm-ER membrane (r_3556)
   diglyceride (1-18:0, 2-16:1) [cytoplasm] <=> diglyceride (1-18:0, 2-16:1) [endoplasmic reticulum membrane]

50. diglyceride (1-18:1, 2-16:1) transport, cytoplasm-ER membrane (r_3557)
   diglyceride (1-18:1, 2-16:1) [cytoplasm] <=> diglyceride (1-18:1, 2-16:1) [endoplasmic reticulum membrane]

51. diglyceride (1-16:0, 2-18:1) transport, cytoplasm-ER membrane (r_3558)
   diglyceride (1-16:0, 2-18:1) [cytoplasm] <=> diglyceride (1-16:0, 2-18:1) [endoplasmic reticulum membrane]

52. diglyceride (1-16:1, 2-18:1) transport, cytoplasm-ER membrane (r_3559)
   diglyceride (1-16:1, 2-18:1) [cytoplasm] <=> diglyceride (1-16:1, 2-18:1) [endoplasmic reticulum membrane]

53. diglyceride (1-18:0, 2-18:1) transport, cytoplasm-ER membrane (r_3560)
   diglyceride (1-18:0, 2-18:1) [cytoplasm] <=> diglyceride (1-18:0, 2-18:1) [endoplasmic reticulum membrane]

54. diglyceride (1-18:1, 2-18:1) transport, cytoplasm-ER membrane (r_3561)
   diglyceride (1-18:1, 2-18:1) [cytoplasm] <=> diglyceride (1-18:1, 2-18:1) [endoplasmic reticulum membrane]

55. 1-phosphatidyl-1D-myo-inositol (1-16:0, 2-16:1) transport, cytoplasm-ER membrane (r_3562)
   1-phosphatidyl-1D-myo-inositol (1-16:0, 2-16:1) [cytoplasm] <=> 1-phosphatidyl-1D-myo-inositol (1-16:0, 2-16:1) [endoplasmic reticulum membrane]

56. 1-phosphatidyl-1D-myo-inositol (1-16:1, 2-16:1) transport, cytoplasm-ER membrane (r_3563)
   1-phosphatidyl-1D-myo-inositol (1-16:1, 2-16:1) [cytoplasm] <=> 1-phosphatidyl-1D-myo-inositol (1-16:1, 2-16:1) [endoplasmic reticulum membrane]

57. 1-phosphatidyl-1D-myo-inositol (1-18:0, 2-16:1) transport, cytoplasm-ER membrane (r_3564)
   1-phosphatidyl-1D-myo-inositol (1-18:0, 2-16:1) [cytoplasm] <=> 1-phosphatidyl-1D-myo-inositol (1-18:0, 2-16:1) [endoplasmic reticulum membrane]

58. 1-phosphatidyl-1D-myo-inositol (1-18:1, 2-16:1) transport, cytoplasm-ER membrane (r_3565)
   1-phosphatidyl-1D-myo-inositol (1-18:1, 2-16:1) [cytoplasm] <=> 1-phosphatidyl-1D-myo-inositol (1-18:1, 2-16:1) [endoplasmic reticulum membrane]

59. 1-phosphatidyl-1D-myo-inositol (1-16:0, 2-18:1) transport, cytoplasm-ER membrane (r_3566)
   1-phosphatidyl-1D-myo-inositol (1-16:0, 2-18:1) [cytoplasm] <=> 1-phosphatidyl-1D-myo-inositol (1-16:0, 2-18:1) [endoplasmic reticulum membrane]

60. 1-phosphatidyl-1D-myo-inositol (1-16:1, 2-18:1) transport, cytoplasm-ER membrane (r_3567)
   1-phosphatidyl-1D-myo-inositol (1-16:1, 2-18:1) [cytoplasm] <=> 1-phosphatidyl-1D-myo-inositol (1-16:1, 2-18:1) [endoplasmic reticulum membrane]

61. 1-phosphatidyl-1D-myo-inositol (1-18:0, 2-18:1) transport, cytoplasm-ER membrane (r_3568)
   1-phosphatidyl-1D-myo-inositol (1-18:0, 2-18:1) [cytoplasm] <=> 1-phosphatidyl-1D-myo-inositol (1-18:0, 2-18:1) [endoplasmic reticulum membrane]

62. 1-phosphatidyl-1D-myo-inositol (1-18:1, 2-18:1) transport, cytoplasm-ER membrane (r_3569)
   1-phosphatidyl-1D-myo-inositol (1-18:1, 2-18:1) [cytoplasm] <=> 1-phosphatidyl-1D-myo-inositol (1-18:1, 2-18:1) [endoplasmic reticulum membrane]

63. sn-glycero-3-phosphocholine transport, ER membrane-cytoplasm (r_3570)
   sn-glycero-3-phosphocholine [endoplasmic reticulum membrane] <=> sn-glycero-3-phosphocholine [cytoplasm]

64. ergosterol ester transport, ER membrane-cytoplasm (r_3973)
   ergosterol ester backbone [endoplasmic reticulum membrane] <=> ergosterol ester backbone [cytoplasm]
   Note: pseudo-reaction part of the SLIMEr formalism (PR #112); units in mg/gDWh

65. phosphatidyl-L-serine transport, ER membrane-cytoplasm (r_3987)
   phosphatidyl-L-serine backbone [endoplasmic reticulum membrane] <=> phosphatidyl-L-serine backbone [cytoplasm]
   Note: pseudo-reaction part of the SLIMEr formalism (PR #112); units in mg/gDWh

66. phosphatidylcholine transport, ER membrane-cytoplasm (r_3996)
   phosphatidylcholine backbone [endoplasmic reticulum membrane] <=> phosphatidylcholine backbone [cytoplasm]
   Note: pseudo-reaction part of the SLIMEr formalism (PR #112); units in mg/gDWh

67. phosphatidylethanolamine transport, ER membrane-cytoplasm (r_4005)
   phosphatidylethanolamine backbone [endoplasmic reticulum membrane] <=> phosphatidylethanolamine backbone [cytoplasm]
   Note: pseudo-reaction part of the SLIMEr formalism (PR #112); units in mg/gDWh

68. triglyceride transport, ER membrane-cytoplasm (r_4038)
   triglyceride backbone [endoplasmic reticulum membrane] <=> triglyceride backbone [cytoplasm]
   Note: pseudo-reaction part of the SLIMEr formalism (PR #112); units in mg/gDWh

69. phosphatidate transport (r_4057)
   phosphatidate backbone [endoplasmic reticulum membrane] => phosphatidate backbone [cytoplasm]
   Note: pseudo-reaction part of the SLIMEr formalism (PR #112); units in mg/gDWh

70. diglyceride transport (r_4058)
   diglyceride backbone [endoplasmic reticulum membrane] => diglyceride backbone [cytoplasm]
   Note: pseudo-reaction part of the SLIMEr formalism (PR #112); units in mg/gDWh

71. sn-2-acyl-1-lysophosphatidylinositol transport (r_4059)
   sn-2-acyl-1-lysophosphatidylinositol backbone [endoplasmic reticulum membrane] => sn-2-acyl-1-lysophosphatidylinositol backbone [cytoplasm]
   Note: pseudo-reaction part of the SLIMEr formalism (PR #112); units in mg/gDWh

72. ATP transport (r_4624), EC 2.7.4.6
   ATP [cytoplasm] + ADP [endoplasmic reticulum membrane] <=> ADP [cytoplasm] + ATP [endoplasmic reticulum membrane]
   Note: added after Gapfilling (PR #185); rhea:34999; unknown transporter